Inositol phosphate metabolism in Bacteroides caccae
Subsystem of 47678.1147 (emmamglass/PATHGENN), a genome-scale metabolic model of Bacteroides caccae. It holds 6 reactions and 8 genes.
The model file names no subsystems; reactions are grouped by the subsystem or pathway that their identifiers have in BiGG, VMH, KEGG or MetaCyc, so a group may be only a fragment of its pathway.
The model names genes by KEGG entries, such as plh:VT85_08435. These are probably homologs, not this organism's own genes.

reaction | equation | compartment | EC | gene rule | PMID
D-Chiro-Inositol:Nad+ Oxidoreductase | (+)-chiro-inositol + NAD <-> (2R,3R,4S,5S,6R)-2,3,4,5,6-pentahydroxycyclohexanone + NADH + H+ | cytosol | 1.1.1.18, 1.1.1.369 | plh:VT85_08435 or abae:CL176_02685 | -
scyllo-inositol:NADP+ oxidoreductase | scyllo-Inositol + NADP <-> NADPH + H+ + 2-Inosose | cytosol | 1.1.1.-, 1.1.1.371 | een:BBD30_03865 or vte:BHY08_08800 | -
Scyllo-Inositol:Nad+ Oxidoreductase | scyllo-Inositol + NAD <-> NADH + H+ + 2-Inosose | cytosol | 1.1.1.-, 1.1.1.370 | psac:PSM36_1243 | -
2,4,6/3,5-Pentahydroxycyclohexanone hydro-lyase | 2-Inosose -> DKDI + H2O | cytosol | 4.2.1.44 | tez:BKM78_09430 or add:HUW48_22575 | -
1D-myo-Inositol 1-phosphate phosphohydrolase | Inositol 1-phosphate + H2O -> Phosphate + L-Inositol | cytosol | 3.1.3.25 | bcac:CGC64_02390 | -
1D-myo-Inositol 4-phosphate phosphohydrolase | Inositol 4-phosphate + H2O -> Phosphate + L-Inositol | cytosol | 3.1.3.25 | bcac:CGC64_02390 | -